AGORA2 Escherichia coli P0304777 14: NAD metabolism
Organism: Escherichia coli P0304777 14
18 reactions and 16 genes.

1. L-aspartate oxidase, EC 1.4.3.16
   L-aspartate + H2O + O2 → Hydrogen peroxide + Ammonium + Oxaloacetate  (cytosol)
   Genes: ECP030477714_RS15410
   MetaNetX MNXR81763

2. L-aspartate oxidase, EC 1.4.3.16
   L-aspartate + Fumarate → H+ + Iminoaspartate + Succinate  (cytosol)

3. quinolinate synthase, EC 4.1.99.-
   Dihydroxyacetone phosphate + Iminoaspartate → 2 H2O + phosphate + quinolinate(2-)  (cytosol)
   Genes: 1116175.3.968.peg
   MetaNetX MNXR84092

4. Nicotinate-Nucleotide Diphosphorylase (Carboxylating), EC 2.4.2.19
   2 H+ + 5-Phospho-alpha-D-ribose 1-diphosphate + quinolinate(2-) → CO2 + Nicotinate D-ribonucleotide + Diphosphate  (cytosol)
   Genes: 1116175.3.398.peg
   Rhea 12736; KEGG R03348; MetaNetX MNXR101980

5. Nicotinate-Nucleotide Adenylyltransferase, EC 2.7.7.1, 2.7.7.18
   ATP + H+ + Nicotinate D-ribonucleotide → Deamino-NAD+ + Diphosphate  (cytosol)
   Genes: 1116175.3.913_4.peg
   Rhea 22863; KEGG R03005; MetaNetX MNXR101978

6. NAD synthase (nh3), EC 6.3.1.5, 6.3.5.1
   ATP + Deamino-NAD+ + Ammonium → AMP + H+ + NAD+ + Diphosphate  (cytosol)
   Genes: 1116175.3.2102.peg
   Rhea 21191; KEGG R00189; MetaNetX MNXR101897

7. Nicotinate-nucleotide dimethylbenzimidazole phosphoribosyltransferase, EC 2.4.2.21
   5,6-Dimethylbenzimidazole + Nicotinate D-ribonucleotide → N1-(5-Phospho-alpha-D-ribosyl)-5,6-dimethylbenzimidazole + H+ + Nicotinate  (cytosol)
   Genes: ECP030477714_RS12325
   MetaNetX MNXR3837

8. NAPRTase, EC 2.4.2.11
   H+ + Nicotinate + 5-Phospho-alpha-D-ribose 1-diphosphate → Nicotinate D-ribonucleotide + Diphosphate  (cytosol)
   Genes: ECP030477714_RS06200
   MetaNetX MNXR101910

9. Nicotinate D-Ribonucleotide Phosphohydrolase, EC 3.1.3.-, 3.1.3.5
   H2O + Nicotinate D-ribonucleotide → Nicotinate D-ribonucleoside + phosphate  (cytosol)
   Genes: ECP030477714_RS03920
   Rhea 30938; KEGG R03346; MetaNetX MNXR102027

10. nucleotide phosphatase, EC 2.4.2.1
   H+ + Nicotinate + alpha-D-Ribose 1-phosphate ⇌ Nicotinate D-ribonucleoside + phosphate  (cytosol)
   Genes: ECP030477714_RS25575
   MetaNetX MNXR3856

11. L-aspartate oxidase, EC 1.4.3.16
   L-aspartate + O2 → Hydrogen peroxide + H+ + Iminoaspartate  (cytosol)
   Genes: 1116175.3.3032.peg
   MetaNetX MNXR81767

12. NAD Kinase, EC 2.7.1.23
   ATP + NAD+ → ADP + H+ + NADP+  (cytosol)
   Genes: ECP030477714_RS15735
   Rhea 18632; KEGG R00104; MetaNetX MNXR101882

13. NAD kinase (dTTP), EC 2.7.1.23
   dTTP + NAD+ → dTDP + H+ + NADP+  (cytosol)
   Genes: ECP030477714_RS15735
   MetaNetX MNXR94325

14. nicotinamide-nucleotide adenylyltransferase, EC 2.7.7.1, 2.7.7.18
   ATP + H+ + NMN → NAD+ + Diphosphate  (cytosol)
   Genes: ECP030477714_RS25605
   Rhea 21363; KEGG R00137; MetaNetX MNXR95841

15. NMN phosphatase, EC 3.1.3.2
   ADP + H+ + NMN → ATP + N-Ribosylnicotinamide  (cytosol)
   Genes: ECP030477714_RS25605
   MetaNetX MNXR4644

16. Purine-Nucleoside Phosphorylase, EC 2.4.2.-, 2.4.2.1
   phosphate + N-Ribosylnicotinamide ⇌ H+ + Nicotinamide + alpha-D-Ribose 1-phosphate  (cytosol)
   Genes: ECP030477714_RS25575
   KEGG R02294; MetaNetX MNXR103048

17. nicotinamidase, EC 3.5.1.19
   H2O + Nicotinamide → Nicotinate + Ammonium  (cytosol)
   Genes: ECP030477714_RS10865
   MetaNetX MNXR83458

18. NAD(P) transhydrogenase (B-specific), EC 1.6.1.1
   NAD+ + NADPH ⇌ NADH + NADP+  (cytosol)
   Genes: ECP030477714_RS23160 or ECP030477714_RS09985 or ECP030477714_RS09980
   MetaNetX MNXR3771